pyruvate fermentation to butanol II (engineered) in an organism or community that the file does not name
Subsystem of filtered-Reactions.tbl (DriesClose/Validation-PaRMMoSaHN), a genome-scale metabolic model of an organism or community that the file does not name. It holds 4 reactions and 3 genes.

1. Acetyl-CoA:acetyl-CoA C-acetyltransferase, EC 2.3.1.16, 2.3.1.9
   2 Acetyl-CoA <=> CoA + Acetoacetyl-CoA  (cytosol)
   Genes: MAHDIM_08525 or MAHDIM_10125

2. butanal:NAD+ oxidoreductase (CoA-acylating), EC 1.2.1.57
   NAD + CoA + Butanal <=> H+ + NADH + Butyryl-CoA  (cytosol)
   Genes: MAHDIM_12250

3. butanal:NADP+ oxidoreductase (CoA-acylating), EC 1.2.1.57
   NADP + CoA + Butanal <=> H+ + NADPH + Butyryl-CoA  (cytosol)
   Genes: MAHDIM_12250

4. butanoyl-CoA:acetyl-CoA C-butanoyltransferase, EC 2.3.1.9, 2.3.1.16
   Acetyl-CoA + Butyryl-CoA <=> CoA + 3-Oxohexanoyl-CoA  (cytosol)
   Genes: MAHDIM_08525 or MAHDIM_10125

Genes: MAHDIM_08525, MAHDIM_10125, MAHDIM_12250